manoli_sucrose (SBGlab/PROMICON): Tryptophan metabolism
Organism: Pseudomonas putida KT2440
3 reactions and 4 genes.
The model file names no subsystems; reactions are grouped by the subsystem or pathway that their identifiers have in BiGG, VMH, KEGG or MetaCyc, so a group may be only a fragment of its pathway.

1. L Tryptophan decarboxy lyase, EC 4.1.1.28
   H + L_Tryptophan → CO2 + Tryptamine  (cytosol)
   Genes: PP_2552

2. Tryptamineoxygen oxidoreductase deaminating flavin containing, EC 1.4.3.21, 1.4.3.22, 1.4.3.4
   H2O + O2 + Tryptamine → Ammonium + Hydrogen_peroxide + Indole 3 acetaldehyde  (cytosol)
   Genes: PP_4983

3. aldehyde dehydrogenase indole 3 acetaldehyde NAD, EC 1.2.1.3
   H2O + NAD+ + Indole 3 acetaldehyde → 2 H + Nicotinamide adenine dinucleotide reduced + Indole 3 acetate  (cytosol)
   Genes: PP_0545 or PP_2694